glycolysis III (from glucose) in Treponema bryantii NK4A124
Subsystem of Treponema_bryantii_NK4A124_[TrebryNK4A124_FD] (thh32/MiMiC2), a genome-scale metabolic model of Treponema bryantii NK4A124. It holds 22 reactions and 7 genes.

- 2-Phospho-D-glycerate <=> H2O + Phosphoenolpyruvate in the cytosol. 2-phospho-D-glycerate hydro-lyase (phosphoenolpyruvate-forming) (EC 4.2.1.11), encoded by scaffold00012_70350_69061.
- ATP + D-fructose-6-phosphate => H+ + ADP + D-fructose-1,6-bisphosphate in the cytosol. ATP:D-fructose-6-phosphate 1-phosphotransferase (EC 2.7.1.11), encoded by scaffold00013_56455_55448 or scaffold00018_40955_39648.
- CTP + D-fructose-6-phosphate => H+ + D-fructose-1,6-bisphosphate + CDP in the cytosol. CTP:D-fructose-6-phosphate 1-phosphotransferase (EC 2.7.1.11), encoded by scaffold00013_56455_55448 or scaffold00018_40955_39648.
- UTP + D-fructose-6-phosphate => H+ + D-fructose-1,6-bisphosphate + UDP in the cytosol. UTP:D-fructose-6-phosphate 1-phosphotransferase (EC 2.7.1.11), encoded by scaffold00013_56455_55448 or scaffold00018_40955_39648.
- ITP + D-fructose-6-phosphate => H+ + IDP + D-fructose-1,6-bisphosphate in the cytosol. ITP:D-fructose-6-phosphate 1-phosphotransferase (EC 2.7.1.11), encoded by scaffold00013_56455_55448 or scaffold00018_40955_39648.
- Phosphate + NAD + Glyceraldehyde3-phosphate <=> H+ + NADH + 1,3-Bisphospho-D-glycerate in the cytosol. D-Glyceraldehyde-3-phosphate:NAD+ oxidoreductase(phosphorylating) (EC 1.2.1.12), encoded by scaffold00002_255047_256060.
- ATP + 3-Phosphoglycerate <=> ADP + 1,3-Bisphospho-D-glycerate in the cytosol. ATP:3-phospho-D-glycerate 1-phosphotransferase (EC 2.7.2.3), encoded by scaffold00002_264645_265892.
- H2O + DPG => 2 H+ + Phosphate + 3-Phosphoglycerate in the cytosol. 2,3-bisphospho-D-glycerate 2-phosphohydrolase (EC 5.4.2.11, 3.1.3.13), encoded by scaffold00012_67780_67037.
- 2-Phospho-D-glycerate <=> 3-Phosphoglycerate in the cytosol. 2-Phospho-D-glycerate 2,3-phosphomutase (EC 5.4.2.12), encoded by scaffold00012_67780_67037 or scaffold00017_17117_18718.
- ATP + Sedoheptulose7-phosphate => H+ + ADP + Sedoheptulose 1,7-bisphosphate in the cytosol. ATP:Sedoheptulose 7-phosphate 1-phosphotransferase (EC 2.7.1.11), encoded by scaffold00013_56455_55448 or scaffold00018_40955_39648.
- CTP + Sedoheptulose7-phosphate => H+ + CDP + Sedoheptulose 1,7-bisphosphate in the cytosol. CTP:Sedoheptulose 7-phosphate 1-phosphotransferase (EC 2.7.1.11), encoded by scaffold00013_56455_55448 or scaffold00018_40955_39648.
- UTP + Sedoheptulose7-phosphate => H+ + UDP + Sedoheptulose 1,7-bisphosphate in the cytosol. UTP:Sedoheptulose 7-phosphate 1-phosphotransferase (EC 2.7.1.11), encoded by scaffold00013_56455_55448 or scaffold00018_40955_39648.
- ITP + Sedoheptulose7-phosphate => H+ + IDP + Sedoheptulose 1,7-bisphosphate in the cytosol. ITP:Sedoheptulose 7-phosphate 1-phosphotransferase (EC 2.7.1.11), encoded by scaffold00013_56455_55448 or scaffold00018_40955_39648.
- ATP + D-Tagatose 6-phosphate => H+ + ADP + D-Tagatose 1,6-biphosphate in the cytosol. ATP:D-tagatose-6-phosphate 1-phosphotransferase (EC 2.7.1.11), encoded by scaffold00013_56455_55448 or scaffold00018_40955_39648.
- CTP + D-Tagatose 6-phosphate => H+ + CDP + D-Tagatose 1,6-biphosphate in the cytosol. CTP:D-Tagatose 6-phosphate 1-phosphotransferase (EC 2.7.1.11), encoded by scaffold00013_56455_55448 or scaffold00018_40955_39648.
- UTP + D-Tagatose 6-phosphate => H+ + UDP + D-Tagatose 1,6-biphosphate in the cytosol. UTP:D-Tagatose 6-phosphate 1-phosphotransferase (EC 2.7.1.11), encoded by scaffold00013_56455_55448 or scaffold00018_40955_39648.
- ITP + D-Tagatose 6-phosphate => H+ + IDP + D-Tagatose 1,6-biphosphate in the cytosol. ITP:D-Tagatose 6-phosphate 1-phosphotransferase (EC 2.7.1.11), encoded by scaffold00013_56455_55448 or scaffold00018_40955_39648.
- 3-Phospho-D-erythronate <=> H2O + Phosphoenol-4-deoxy-3-tetrulosonate in the cytosol. 3-Phospho-D-erythronate hydro-lyase (EC 4.2.1.11), encoded by scaffold00012_70350_69061.
- CTP + 6-O-phosphonato-beta-D-fructofuranose => H+ + CDP + 1,6-di-O-phosphonato-beta-D-fructofuranose in the cytosol. CTP:D-fructose-6-phosphate 1-phosphotransferase (EC 2.7.1.11), encoded by scaffold00013_56455_55448 or scaffold00018_40955_39648.
- UTP + 6-O-phosphonato-beta-D-fructofuranose => H+ + UDP + 1,6-di-O-phosphonato-beta-D-fructofuranose in the cytosol. UTP:D-fructose-6-phosphate 1-phosphotransferase (EC 2.7.1.11), encoded by scaffold00013_56455_55448 or scaffold00018_40955_39648.
- ITP + 6-O-phosphonato-beta-D-fructofuranose => H+ + IDP + 1,6-di-O-phosphonato-beta-D-fructofuranose in the cytosol. ITP:D-fructose-6-phosphate 1-phosphotransferase (EC 2.7.1.11), encoded by scaffold00013_56455_55448 or scaffold00018_40955_39648.
- ATP + 6-O-phosphonato-beta-D-fructofuranose => H+ + ADP + 1,6-di-O-phosphonato-beta-D-fructofuranose in the cytosol. ATP:D-fructose-6-phosphate 1-phosphotransferase (EC 2.7.1.11), encoded by scaffold00013_56455_55448 or scaffold00018_40955_39648.